One subsystem of azospira_genomic (mishakula-group/community_sampling), a genome-scale metabolic model of an organism or community that the file does not name: 9 reactions and 2 genes.
The model file names no subsystems; reactions are grouped by the subsystem or pathway that their identifiers have in BiGG, VMH, KEGG or MetaCyc, so a group may be only a fragment of its pathway.

- 2-Oxoglutarate0 [oryzae_c] + L-Aspartate0 [oryzae_c] + 0.01 oryzae_ASPATh_oryzae_c upper bound [fraction_reaction] <-> L-Glutamate0 [oryzae_c] + Oxaloacetate0 [oryzae_c] + 0.01 oryzae_ASPATh_oryzae_c lower bound [fraction_reaction]. L-Aspartate:2-oxoglutarate aminotransferase (EC 2.6.1.1, 2.6.1.57, 2.6.1.27), encoded by oryzae_NC_016616_1_2006561_2005374 or oryzae_NC_016616_1_2593136_2591949. KEGG R00355; MetaNetX MNXR96079.
- 2-Oxoglutarate0 [oryzae_c] + L-Tryptophan0 [oryzae_c] + 0.01 oryzae_TRPTA_oryzae_c upper bound [fraction_reaction] <-> L-Glutamate0 [oryzae_c] + Indolepyruvate0 [oryzae_c] + 0.01 oryzae_TRPTA_oryzae_c lower bound [fraction_reaction]. L-Tryptophan:2-oxoglutarate aminotransferase (EC 2.6.1.1, 2.6.1.57, 2.6.1.27), encoded by oryzae_NC_016616_1_2006561_2005374 or oryzae_NC_016616_1_2593136_2591949. KEGG R00684; MetaNetX MNXR104947.
- 2-Oxoglutarate0 [oryzae_c] + L-Phenylalanine0 [oryzae_c] + 0.01 oryzae_rxn00493_oryzae_c0_oryzae_c upper bound [fraction_reaction] <-> L-Glutamate0 [oryzae_c] + Phenylpyruvate0 [oryzae_c] + 0.01 oryzae_rxn00493_oryzae_c0_oryzae_c lower bound [fraction_reaction]. L-Phenylalanine:2-oxoglutarate aminotransferase (EC 2.6.1.57), encoded by oryzae_NC_016616_1_2006561_2005374 or oryzae_NC_016616_1_2593136_2591949. MetaNetX MNXR102631.
- 2-Oxoglutarate0 [oryzae_c] + L-Tyrosine0 [oryzae_c] + 0.01 oryzae_TYRTA_oryzae_c upper bound [fraction_reaction] <-> L-Glutamate0 [oryzae_c] + p-hydroxyphenylpyruvate0 [oryzae_c] + 0.01 oryzae_TYRTA_oryzae_c lower bound [fraction_reaction]. L-tyrosine:2-oxoglutarate aminotransferase (EC 2.6.1.57), encoded by oryzae_NC_016616_1_2006561_2005374 or oryzae_NC_016616_1_2593136_2591949. KEGG R00734; MetaNetX MNXR105000.
- 2-Oxoglutarate0 [oryzae_c] + L-Cysteine0 [oryzae_c] + 0.01 oryzae_CYSAT_oryzae_c upper bound [fraction_reaction] <-> L-Glutamate0 [oryzae_c] + Mercaptopyruvate0 [oryzae_c] + 0.01 oryzae_CYSAT_oryzae_c lower bound [fraction_reaction]. L-Cysteine:2-oxoglutarate aminotransferase (EC 2.6.1.1, 2.6.1.57, 2.6.1.27), encoded by oryzae_NC_016616_1_2006561_2005374 or oryzae_NC_016616_1_2593136_2591949. KEGG R00895, R00896; MetaNetX MNXR96990.
- 2-Oxoglutarate0 [oryzae_c] + L-Cysteate0 [oryzae_c] + 0.01 oryzae_AATC_oryzae_c upper bound [fraction_reaction] <-> L-Glutamate0 [oryzae_c] + 3-Sulfopyruvate0 [oryzae_c] + 0.01 oryzae_AATC_oryzae_c lower bound [fraction_reaction]. L-cysteate:2-oxoglutarate aminotransferase (EC 2.6.1.1, 2.6.1.57, 2.6.1.27), encoded by oryzae_NC_016616_1_2006561_2005374 or oryzae_NC_016616_1_2593136_2591949. KEGG R02433; MetaNetX MNXR95161.
- 2-Oxoglutarate0 [oryzae_c] + 3-Sulfinoalanine0 [oryzae_c] + 0.01 oryzae_rxn01906_oryzae_c0_oryzae_c upper bound [fraction_reaction] <-> L-Glutamate0 [oryzae_c] + 3-Sulfinopyruvate0 [oryzae_c] + 0.01 oryzae_rxn01906_oryzae_c0_oryzae_c lower bound [fraction_reaction]. 3-sulfino-L-alanine:2-oxoglutarate aminotransferase (EC 2.6.1.1, 2.6.1.57, 2.6.1.27), encoded by oryzae_NC_016616_1_2006561_2005374 or oryzae_NC_016616_1_2593136_2591949. KEGG R02619; MetaNetX MNXR107620.
- 2-Oxoglutarate0 [oryzae_c] + 5-Hydroxy-L-tryptophan0 [oryzae_c] + 0.01 oryzae_rxn01947_oryzae_c0_oryzae_c upper bound [fraction_reaction] <-> L-Glutamate0 [oryzae_c] + 5-Hydroxyindolepyruvate0 [oryzae_c] + 0.01 oryzae_rxn01947_oryzae_c0_oryzae_c lower bound [fraction_reaction]. 5-Hydroxy-L-tryptophan:2-oxoglutarate aminotransferase (EC 2.6.1.1, 2.6.1.57, 2.6.1.27), encoded by oryzae_NC_016616_1_2006561_2005374 or oryzae_NC_016616_1_2593136_2591949. MetaNetX MNXR107675.
- 2-Oxoglutarate0 [oryzae_c] + L-erythro-4-Hydroxyglutamate0 [oryzae_c] + 0.01 oryzae_rxn15507_oryzae_c0_oryzae_c upper bound [fraction_reaction] <-> L-Glutamate0 [oryzae_c] + D-4-Hydroxy-2-oxoglutarate0 [oryzae_c] + 0.01 oryzae_rxn15507_oryzae_c0_oryzae_c lower bound [fraction_reaction]. L-erythro-4-hydroxyglutamate:2-oxoglutarate aminotransferase (EC 2.6.1.1, 2.6.1.57, 2.6.1.27), encoded by oryzae_NC_016616_1_2006561_2005374 or oryzae_NC_016616_1_2593136_2591949.

Genes: oryzae_NC_016616_1_2006561_2005374, oryzae_NC_016616_1_2593136_2591949

Subsystem: L-tryptophan degradation VIII (to tryptophol)